One subsystem of AGORA2 Salmonella enterica subsp enterica serovar Agona str 34 H 09, a genome-scale metabolic model of Salmonella enterica subsp enterica serovar Agona str 34 H 09, version 2.01: 33 reactions and 64 genes.

1. S-(2-Hydroxyacyl)glutathione hydrolase
   H2O + S-(2-Hydroxyacyl)glutathione <-> 2-Hydroxy carboxylate + Reduced glutathione  (cytosol)
   Genes: WP_000286123.1

2. Lactoylglutathione Lyase, EC 4.4.1.5
   Reduced glutathione + methylglyoxal -> (R)-S-lactoylglutathionate(1-)  (cytosol)
   Genes: SA34_RS12710 or WP_001237787.1

3. Hydroxyacylglutathione Hydrolase, EC 3.1.2.6
   H2O + (R)-S-lactoylglutathionate(1-) -> Reduced glutathione + H+ + D-lactate  (cytosol)
   Genes: (WP_001052773.1 or SA34_RS27955) or WP_000286123.1

4. D-Lactate dehydrogenase irreversible, EC 1.1.2.4, 1.1.2.5
   2 Ferricytochrome c + D-lactate -> 2 Ferrocytochrome C + 2 H+ + Pyruvate  (cytosol)
   Genes: SA34_RS26610 or WP_000095234.1 or SA34_RS18775

5. 2-aceto-2-hydroxybutanoate synthase, EC 2.2.1.6
   2-Oxobutanoate + H+ + Pyruvate -> (S)-2-Aceto-2-hydroxybutanoate + CO2  (cytosol)
   Genes: WP_000168438.1

6. acetylenedicarboxylate carboxy-lyase (pyruvate-forming)
   Acetylenedicarboxylate + H2O + H+ <-> CO2 + Pyruvate  (cytosol)
   Genes: WP_001173237.1

7. D-Lactate Dehydrogenase, EC 1.1.1.28
   D-lactate + NAD+ <-> H+ + NADH + Pyruvate  (cytosol)
   Genes: (SA34_RS26610 or SA34_RS18775 or WP_000095234.1) or (WP_000095234.1 or SA34_RS18775 or SA34_RS26610)

8. pyruvate formate lyase, EC 2.3.1.54
   CoA + Pyruvate -> Acetyl-CoA + Formate  (cytosol)
   Genes: (SA34_RS19585 or SA34_RS13695 or SA34_RS25345) or (SA34_RS13690 or SA34_RS19575)

9. acetaldehyde dehydrogenase (acetylating), EC 1.2.1.10
   Acetaldehyde + CoA + NAD+ <-> Acetyl-CoA + H+ + NADH  (cytosol)
   Genes: SA34_RS18275 or SA34_RS16055

10. Acetyl-CoA:carbon-dioxide ligase (ADP-forming), EC 6.4.1.2
   Acetyl-CoA + Carboxybiotin-carboxyl-carrier protein -> Holocarboxylase (biotin covalent bound to Lys residue of apoC) + Malonyl-CoA  (cytosol)
   Genes: SA34_RS07755 and SA34_RS23545

11. Pyruvate-flavodoxin oxidoreductase (EC 1.2.7.-), EC 1.2.7.1
   Acetyl-CoA + CO2 + Reduced ferredoxin <-> CoA + Oxidized ferredoxin + H+ + Pyruvate  (cytosol)
   Genes: SA34_RS18760

12. pyruvate oxidase, EC 1.2.2.2
   H2O + Pyruvate + Ubiquinone-8 -> Acetate + CO2 + Ubiquinol-8  (cytosol)
   Genes: SA34_RS13465

13. acetate kinase, EC 2.7.2.1
   Acetate + ATP <-> Acetyl phosphate + ADP  (cytosol)
   Genes: (SA34_RS07610 or SA34_RS25350 or WP_000095689.1) or (WP_000120647.1 or SA34_RS25350 or WP_001001854.1)

14. acylphosphatase (2), EC 3.6.1.7
   Acetyl phosphate + H2O -> Acetate + H+ + phosphate  (cytosol)
   Genes: SA34_RS19875

15. Pyrophosphate:acetate phosphotransferase
   Acetate + Diphosphate -> Acetyl phosphate + phosphate  (cytosol)
   Genes: SA34_RS27480 or WP_000855343.1 or SA34_RS09415 or WP_000428749.1

16. phosphotransacetylase, EC 2.3.1.8
   Acetyl-CoA + phosphate <-> Acetyl phosphate + CoA  (cytosol)
   Genes: SA34_RS07615 or WP_000086692.1

17. pyruvate decarboxylase, EC 4.1.1.1
   H+ + Pyruvate -> Acetaldehyde + CO2  (cytosol)
   Genes: SA34_RS07940 or SA34_RS07940

18. pyruvate oxidase, EC 1.2.3.3
   H+ + O2 + phosphate + Pyruvate -> Acetyl phosphate + CO2 + Hydrogen peroxide  (cytosol)
   Genes: WP_006684220.1

19. D-lactate dehydrogenase, EC 1.1.2.4
   D-lactate + Ubiquinone-8 -> Pyruvate + Ubiquinol-8  (cytosol)
   Genes: SA34_RS26610 or SA34_RS18775 or WP_000095234.1

20. aldehyde dehydrogenase (aminoacetaldehyde, nad[c]), EC 1.2.1.3
   Aminoacetaldehyde + H2O + NAD+ <-> Glycine + 2 H+ + NADH  (cytosol)
   Genes: WP_000153505.1 or SA34_RS11560 or WP_000985847.1 or WP_001075642.1 or WP_001097674.1 or WP_000183988.1

21. (R)-Acetoin racemase
   (R)-Acetoin <-> (S)-Acetoin  (cytosol)
   Genes: WP_000816286.1 or SA34_RS23105 or SA34_RS28050

22. 2-Oxogluterate synthase, EC 1.2.4.2, 1.8.1.4, 2.3.1.61
   CO2 + NADH + Succinyl-CoA -> 2-Oxoglutarate + CoA + NAD+  (cytosol)
   Genes: SA34_RS08195 or SA34_RS08200 or WP_000972961.1

23. alcohol dehydrogenase (glycerol), EC 1.1.1.1
   D-Glyceraldehyde + H+ + NADH <-> Glycerol + NAD+  (cytosol)
   Genes: SA34_RS19190 or SA34_RS27575 or SA34_RS18275 or WP_000864936.1 or WP_000152567.1

24. 2-Hydroxyethylenedicarboxylate hydro-lyase
   enol-Oxaloacetate <-> Acetylenedicarboxylate + H2O  (cytosol)
   Genes: WP_001173237.1

25. Lactaldehyde Dehydrogenase, EC 1.2.1.22
   H2O + (S)-lactaldehyde + NAD+ -> 2 H+ + L-lactate + NADH  (cytosol)
   Genes: SA34_RS14470 or SA34_RS22840

26. S lactate acetaldehyde lyase formate forming
   L-lactate -> Acetaldehyde + Formate  (cytosol)
   Genes: SA34_RS27975

27. L-Lactate dehydrogenase, irreversible
   2 Ferricytochrome c + L-lactate -> 2 Ferrocytochrome C + 2 H+ + Pyruvate  (cytosol)
   Genes: SA34_RS14395

28. L-Lactate dehydrogenase (ubiquinone), EC 1.1.2.3
   L-lactate + Ubiquinone-8 -> Pyruvate + Ubiquinol-8  (cytosol)
   Genes: SA34_RS14395

29. L-Lactate dehydrogenase (menaquinone), EC 1.1.2.3
   L-lactate + Menaquinone 8 -> Menaquinol 8 + Pyruvate  (cytosol)
   Genes: SA34_RS14395

30. Lactaldehyde reductase (glycolaldehyde)
   glycolaldehyde + H+ + NADH <-> 1,2-Ethanediol + NAD+  (cytosol)
   Genes: SA34_RS10815 or WP_000013562.1 or WP_000009261.1

31. Malic Enzyme (NADP), EC 1.1.1.40
   L-malate + NADP+ -> CO2 + NADPH + Pyruvate  (cytosol)
   Genes: WP_000344299.1 or SA34_RS16095

32. Methylglyoxal Synthase, EC 4.2.3.3
   Dihydroxyacetone phosphate -> methylglyoxal + phosphate  (cytosol)
   Genes: WP_000424187.1 or SA34_RS19840

33. phosphoenolpyruvate carboxylase, EC 4.1.1.31
   CO2 + H2O + Phosphoenolpyruvate -> H+ + Oxaloacetate + phosphate  (cytosol)
   Genes: SA34_RS22940 or WP_001005548.1

Subsystem: Pyruvate metabolism